One subsystem of blankName (QuantitativeBiology/ai-hackathon-humangem), a genome-scale metabolic model of Homo sapiens: 46 reactions and 43 genes.

reaction | equation | compartment | EC | gene rule | PMID
S-Adenosyl-L-homocysteine hydrolase | H2O + SAH → adenosine + homocysteine | cytosol | 3.3.1.1 | AHCY or AHCYL2 | 8093102
L-serine hydro-lyase (adding homocysteine | homocysteine + serine → H2O + L-cystathionine | cytosol | 4.2.1.22 | CBS | 681363
L-cystathionine cysteine-lyase (deaminating | H2O + L-cystathionine → 2-oxobutyrate + cysteine + H+ + NH3 | cytosol | 4.4.1.1 | CTH | 10212249, 629532
L-Cysteine:2-oxoglutarate aminotransferase | AKG + cysteine ⇌ glutamate + mercaptopyruvate | cytosol | 2.6.1.1, 2.6.1.3 | GOT1 or GOT2 | 7426616, 7719646
MAR05391 | 4-methylthio-2-oxobutanoic acid + glutamate → AKG + methionine | cytosol | 2.6.1.5 | TAT | -
L-cysteate:2-oxoglutarate aminotransferase | 3-sulfopyruvate + glutamate ⇌ AKG + L-cysteate | cytosol | 2.6.1.1, 2.6.1.3 | GOT1 or GOT2 | -
ATP:L-methionine S-adenosyltransferase | ATP + H2O + methionine → Pi + PPi + SAM | cytosol | 2.5.1.6 | MAT2B or MAT1A or MAT2A | 7213623
MAR03919 | H2O + N-acetylmethionine ⇌ acetate + methionine | cytosol | 3.5.1.14 | ACY1 | 9518469
L-Methionine:oxygen oxidoreductase (deaminating) | H2O + methionine + O2 → 4-methylthio-2-oxobutanoic acid + H+ + H2O2 + NH3 | cytosol | 1.4.3.2 | IL4I1 | -
Methionine Transaminase | methionine + pyruvate ⇌ alanine + 4-Methyl-Thio-Oxo-Butyrate | cytosol | 3.1.1.3 | - | 1770796, 3689352, 7848263, 619045
Methionine Decarboxylase | H+ + 4-Methyl-Thio-Oxo-Butyrate → CO2 + 3-Methyl-Thio-Propionate | cytosol | 3.1.1.3 | - | 100496, 619045
3-mercaptopyruvate:sulfide sulfurtransferase | H+ + mercaptopyruvate + sulfite → H2S2O3 + pyruvate | cytosol | 2.8.1.2 | MPST or TST | 1953758, 851908
3-mercaptopyruvate:sulfide sulfurtransferase | mercaptopyruvate + sulfite → pyruvate + thiosulfate | cytosol | 2.8.1.2 | MPST or TST | -
MAR06518 | hydrogen-cyanide + mercaptopyruvate → H+ + pyruvate + thiocyanate | cytosol | 2.8.1.2 | MPST or TST | -
MAR06523 | H+ + H2O2 + thiocyanate ⇌ H2O + hypothiocyanite | cytosol | 1.11.1.7, 1.2.4.4, 1.8.1.4 | EPX or LPO | 11013238, 31989833
3-Mercaptolactate:NAD+ oxidoreductase | 3-mercaptolactate + NAD+ ⇌ H+ + mercaptopyruvate + NADH | cytosol | 1.1.1.27 | LDHB or LDHC or LDHAL6A or LDHAL6B | -
MAR03995 | cystine + H+ + NADPH ⇌ 2 cysteine + NADP+ | cytosol | 1.8.1.9 | ATG9B or TXNRD2 or TXNRD3 or TXNRD1 | 18042542
L-cysteine:NAD+ oxidoreductase | cystine + H+ + NADH ⇌ 2 cysteine + NAD+ | cytosol | 1.8.1.6 | - | -
L-cysteine hydrogen-sulfide-lyase (deaminating | cysteine + H2O → 2 H+ + H2S + NH3 + pyruvate | cytosol | 4.4.1.1, 4.4.1.8 | CTH | 10212249, 629532
L-serine hydro-lyase (adding hydrogen sulfide, L-cysteine-forming) | H+ + H2S + serine → cysteine + H2O | cytosol | 4.2.1.22 | CBS | 681363
MAR08682 | cystine + 2 GSH ⇌ 2 cysteine + GSSG | cytosol | - | - | -
MAR08685 | 3-mercaptolactate + cysteine + NAD+ → 3-mercaptolactate-cysteine-disulfide + H+ + NADH | cytosol | - | - | -
Formation of Sulfocysteine | cysteine + H+ + sulfite ⇌ S-Sulfo-L-Cysteine | cytosol | - | - | 2621485
Formation of Homocystine | 2 GSH + L-Homocystine ⇌ GSSG + 2 homocysteine | cytosol | - | - | 6808450, 24302617
5-methyltetrahydrofolate:L-homocysteine S-methyltransferase | 5-methyl-THF + homocysteine → H+ + methionine + THF | cytosol | 2.1.1.13 | MTR | 7961628, 9013615
MAR03920 | H2O + homocysteine-thiolactone ⇌ H+ + homocysteine | cytosol | 3.1.1.2 | PON1 or PON3 or PON2 | 12234471, 11226414
MAR03922 | CoA + H+ + N-acetyl-L-cystathionine ⇌ acetyl-CoA + L-cystathionine | mitochondria | 2.3.1.1 | NAGS | 7126172
MAR05418 | CoA + H+ + N-acetylmethionine ⇌ acetyl-CoA + methionine | mitochondria | 2.3.1.1 | NAGS | 12594532, 12459178
MAR05419 | CoA + H+ + N-acetyl-L-cysteine ⇌ acetyl-CoA + cysteine | mitochondria | 2.3.1.1 | NAGS | 8898873, 7126172
L-Cysteine:2-oxoglutarate aminotransferase | AKG + cysteine ⇌ glutamate + mercaptopyruvate | mitochondria | 2.6.1.1 | GOT2 | -
L-cysteate:2-oxoglutarate aminotransferase | 3-sulfopyruvate + glutamate ⇌ AKG + L-cysteate | mitochondria | 2.6.1.1, 2.6.1.3 | GOT2 | -
S-Adenosyl-L-methionine:DNA (cytosine-5-)-methyltransferase | DNA + SAM → DNA-5-methylcytosine + H+ + SAH | cytosol | 2.1.1.37 | (DNMT3B and DNMT1) or TRDMT1 or DNMT3A or DNMT3L | -
adenosine 3',5'-bisphosphate,sulfite:oxidized-thioredoxin oxidoreductase (3'-phosphoadenosine-5'-phosphosulfate -forming) | PAPS + thioredoxin → 2 H+ + oxidized thioredoxin + PAP + sulfite | cytosol | - | SULT1A3 | -
5-methylthio-5-deoxy-D-ribose-1-phosphate ketol-isomerase | methylthioribose-1p → S-methyl-5-thio-D-ribulose-1-phosphate | cytosol | 5.3.1.23 | MRI1 | -
S-methyl-5-thio-D-ribulose-1-phosphate hydro-lyase | S-methyl-5-thio-D-ribulose-1-phosphate → 2,3-diketo-5-methylthiopentyl-1-phosphate + H2O | cytosol | 4.2.1.109 | APIP | -
Acireductone Synthase | 2,3-diketo-5-methylthiopentyl-1-phosphate + H2O → 1,2-dihydroxy-5-(methylthio)pent-1-en-3-one + Pi | cytosol | 3.1.3.77 | ENOPH1 | 21749716
1,2-dihydroxy-5-(methylthio)pent-1-en-3-one:oxygen oxidoreductase (formate- and CO-forming) | 1,2-dihydroxy-5-(methylthio)pent-1-en-3-one + O2 → 3-(methylthio)propionic acid + CO + formate + 2 H+ | cytosol | 1.13.11.53 | ADI1 | -
Acireductone Dixoygenase 1 | 1,2-dihydroxy-5-(methylthio)pent-1-en-3-one + O2 → 4-methylthio-2-oxobutanoic acid + formate + 2 H+ | cytosol | 1.13.11.54 | ADI1 | 21749716
thiosulfate:cyanide sulfurtranserase | hydrogen-cyanide + thiosulfate ⇌ H+ + sulfite + thiocyanate | mitochondria | 2.8.1.1 | MPST or TST | 1953758, 9070219
Sulfite:oxygen oxidoreductase | H2O + O2 + sulfite → H2O2 + sulfate | mitochondria | 1.8.3.1 | SUOX | 12763039, 16475804, 17459792
MAR08062 | dehydroalanine + NADPH + PAPS → L-cysteate + NADP+ + PAP | cytosol | - | SULT1A3 | -
(R)-2-hydroxyacid:NAD+ oxidoreductase | (S)-3-sulfolactate + NAD+ ⇌ 3-sulfopyruvate + H+ + NADH | cytosol | 1.1.1.37 | MDH1 or MDH1B | -
(R)-2-hydroxyacid:NAD+ oxidoreductase | (S)-3-sulfolactate + NAD+ ⇌ 3-sulfopyruvate + H+ + NADH | mitochondria | 1.1.1.37 | MDH2 | -
S-adenosyl-L-methionine:DNA (cytosine-5-)-methyltransferase | DNA + SAM → DNA-5-methylcytosine + H+ + SAH | nucleus | 2.1.1.37 | (DNMT3B and DNMT1) or TRDMT1 or DNMT3A or DNMT3L | -
L-cystine thiocysteine-lyase (deaminating | cystine + H2O → H+ + NH3 + pyruvate + thiocysteine | cytosol | - | CTH | -
Hypotaurine Oxidase, Extracellular | O2 + 2 hypotaurine → 2 taurine | extracellular | - | - | -

Subsystem: Cysteine and methionine metabolism